Complex Alcohol Metabolism in Saccharomyces cerevisiae
Subsystem of Lahtvee2016 - Automatically generated model for S. cerevisiae - osmo400_3 (BioModels MODEL1511100014), a genome-scale metabolic model of Saccharomyces cerevisiae. It holds 6 reactions.

1. 3-Methyl-2-oxopentanoate decarboxylase (r1326_OLD)
   (S)-3-Methyl-2-oxopentanoate <=> 2-methylbutyraldehyde + CO2  (cytosol)

2. aldehyde dehydrogenase (2-methylbutanol, NADP) (r170_OLD)
   NADPH + 2-methylbutyraldehyde => NADP(+) + 2-methyl-1-butanol  (cytosol)

3. Isobutyl acetate-hydrolyzing esterase (r94_OLD)
   isobutyl acetate + H2O <=> acetate + isobutyl alcohol  (cytosol)

4. Ethyl acetate-hydrolyzing esterase (r95_OLD)
   acetic ester + H2O <=> acetate + ethanol  (cytosol)

5. Isoamyl acetate-hydrolyzing esterase (r93_OLD)
   isoamyl acetate + H2O => acetate + Isoamyl alcohol  (cytosol)

6. Alcohol Acetyltransferase (isoamyl alcohol) (r977_OLD)
   acetyl-CoA + Isoamyl alcohol => CoA + isoamyl acetate  (cytosol)